Pathway: Biosynthesis of secondary metabolites - Brevibacillus sp. NSP2.1
KEGG pathway brep01110
Organism: Brevibacillus sp. NSP2.1 (Prokaryotes > Bacteria > Bacilli > Brevibacillus)
Genes are placed on KEGG's reference pathway by orthology. The organism may not use every step.
Only part of this genome's gene assignments is listed here.
Class: Pathway map

Valine/isoleucine biosynthesis, pyruvate => valine / 2-oxobutanoate => isoleucine (module M00019, complete in this genome):
Step 1: Pyruvate <=> (S)-2-Acetolactate. (S)-2-Acetolactate + CO2 <=> 2 Pyruvate (R00226, EC 2.2.1.6). Catalysed by acetolactate synthase I/III small subunit: ilvN (M655_019465).
Step 2: (S)-2-Acetolactate <=> 3-Hydroxy-3-methyl-2-oxobutanoic acid (R05071, EC 1.1.1.86). Catalysed by ketol-acid reductoisomerase: ilvC (M655_019460).
Step 3: 3-Hydroxy-3-methyl-2-oxobutanoic acid <=> (R)-2,3-Dihydroxy-3-methylbutanoate. (R)-2,3-Dihydroxy-3-methylbutanoate + NADP+ <=> 3-Hydroxy-3-methyl-2-oxobutanoic acid + NADPH + H+ (R04440, EC 1.1.1.86). Catalysed by ketol-acid reductoisomerase: ilvC.
* Alternative to steps 2-3: (S)-2-Acetolactate => (R)-2,3-Dihydroxy-3-methylbutanoate. (R)-2,3-Dihydroxy-3-methylbutanoate + NADP+ <=> (S)-2-Acetolactate + NADPH + H+ (R04439, EC 1.1.1.86). Catalysed by ketol-acid reductoisomerase: ilvC.
Step 4: (R)-2,3-Dihydroxy-3-methylbutanoate <=> 3-Methyl-2-oxobutanoic acid. (R)-2,3-Dihydroxy-3-methylbutanoate <=> 3-Methyl-2-oxobutanoic acid + H2O (R04441, EC 4.2.1.9). Catalysed by dihydroxy-acid dehydratase: ilvD (M655_007655).
Step 5: 3-Methyl-2-oxobutanoic acid <=> L-Valine. Reaction R01214.
Step 6: New starting compound: 2-Oxobutanoate <=> (S)-2-Aceto-2-hydroxybutanoate. Pyruvate + 2-Oxobutanoate <=> (S)-2-Aceto-2-hydroxybutanoate + CO2 (R08648, EC 2.2.1.6). Catalysed by acetolactate synthase I/III small subunit: ilvN.
Step 7: (S)-2-Aceto-2-hydroxybutanoate <=> (R)-3-Hydroxy-3-methyl-2-oxopentanoate (R05069, EC 1.1.1.86). Catalysed by ketol-acid reductoisomerase: ilvC.
Step 8: (R)-3-Hydroxy-3-methyl-2-oxopentanoate <=> (R)-2,3-Dihydroxy-3-methylpentanoate. (R)-2,3-Dihydroxy-3-methylpentanoate + NADP+ <=> (R)-3-Hydroxy-3-methyl-2-oxopentanoate + NADPH + H+ (R05068, EC 1.1.1.86). Catalysed by ketol-acid reductoisomerase: ilvC.
Step 9: (R)-2,3-Dihydroxy-3-methylpentanoate <=> (S)-3-Methyl-2-oxopentanoic acid. (R)-2,3-Dihydroxy-3-methylpentanoate <=> (S)-3-Methyl-2-oxopentanoic acid + H2O (R05070, EC 4.2.1.9). Catalysed by dihydroxy-acid dehydratase: ilvD.
Step 10: (S)-3-Methyl-2-oxopentanoic acid <=> L-Isoleucine. Reaction R02199.

Glyoxylate cycle (module M00012, complete in this genome):
Step 1: Acetyl-CoA + Oxaloacetate <=> Citrate. Citrate + CoA <=> Acetyl-CoA + H2O + Oxaloacetate (R00351, EC 2.3.3.5). Catalysed by 2-methylcitrate synthase: citZ (M655_020635).
Step 2: Citrate <=> cis-Aconitate. Citrate <=> cis-Aconitate + H2O (R01325, EC 4.2.1.3). Catalysed by aconitate hydratase A / 2-methylisocitrate dehydratase: acnA (M655_007980).
Step 3: cis-Aconitate <=> Isocitrate. Isocitrate <=> cis-Aconitate + H2O (R01900, EC 4.2.1.3). Catalysed by aconitate hydratase A / 2-methylisocitrate dehydratase: acnA.
Step 4: Isocitrate <=> Glyoxylate. Isocitrate <=> Succinate + Glyoxylate (R00479, EC 4.1.3.1). Catalysed by isocitrate/methylisocitrate lyase: aceA (M655_000515).
Step 5: Acetyl-CoA + Glyoxylate <=> (S)-Malate. (S)-Malate + CoA <=> Acetyl-CoA + H2O + Glyoxylate (R00472, EC 2.3.3.9). Catalysed by malate synthase: aceB (M655_000520).
Step 6: (S)-Malate <=> Oxaloacetate. (S)-Malate + NAD+ <=> Oxaloacetate + NADH + H+ (R00342, EC 1.1.1.37). Catalysed by malate dehydrogenase: mdh (M655_002040), mdh (M655_020625), mdh (M655_023710).

Lysine biosynthesis, DAP aminotransferase pathway, aspartate => lysine (module M00527, complete in this genome):
Step 1: L-Aspartate <=> 4-Phospho-L-aspartate. ATP + L-Aspartate <=> ADP + 4-Phospho-L-aspartate (R00480, EC 2.7.2.4). Catalysed by aspartate kinase: dapG (M655_011910).
Step 2: 4-Phospho-L-aspartate <=> L-Aspartate 4-semialdehyde. L-Aspartate 4-semialdehyde + Orthophosphate + NADP+ <=> 4-Phospho-L-aspartate + NADPH + H+ (R02291, EC 1.2.1.11). Catalysed by aspartate-semialdehyde dehydrogenase: M655_011905.
Step 3: L-Aspartate 4-semialdehyde <=> (2S,4S)-4-Hydroxy-2,3,4,5-tetrahydrodipicolinate. L-Aspartate 4-semialdehyde + Pyruvate <=> (2S,4S)-4-Hydroxy-2,3,4,5-tetrahydrodipicolinate + H2O (R10147, EC 4.3.3.7). Catalysed by 4-hydroxy-tetrahydrodipicolinate synthase: dapA (M655_011915).
Step 4: (2S,4S)-4-Hydroxy-2,3,4,5-tetrahydrodipicolinate <=> 2,3,4,5-Tetrahydrodipicolinate. Reaction R04198 or R04199.
Step 5: 2,3,4,5-Tetrahydrodipicolinate <=> LL-2,6-Diaminoheptanedioate. Reaction R07613.
Step 6: LL-2,6-Diaminoheptanedioate <=> meso-2,6-Diaminoheptanedioate. Reaction R02735.
Step 7: meso-2,6-Diaminoheptanedioate <=> L-Lysine. meso-2,6-Diaminoheptanedioate <=> L-Lysine + CO2 (R00451, EC 4.1.1.20). Catalysed by diaminopimelate decarboxylase: lysA (M655_015670).

Shikimate pathway, phosphoenolpyruvate + erythrose-4P => chorismate (module M00022, complete in this genome):
Step 1: Phosphoenolpyruvate + D-Erythrose 4-phosphate <=> 2-Dehydro-3-deoxy-D-arabino-heptonate 7-phosphate. Phosphoenolpyruvate + D-Erythrose 4-phosphate + H2O <=> 2-Dehydro-3-deoxy-D-arabino-heptonate 7-phosphate + Orthophosphate (R01826, EC 2.5.1.54). Catalysed by 3-deoxy-7-phosphoheptulonate synthase / chorismate mutase: aroF (M655_008155).
Step 2: 2-Dehydro-3-deoxy-D-arabino-heptonate 7-phosphate <=> 3-Dehydroquinate. 2-Dehydro-3-deoxy-D-arabino-heptonate 7-phosphate <=> 3-Dehydroquinate + Orthophosphate (R03083, EC 4.2.3.4). Catalysed by 3-dehydroquinate synthase: aroB (M655_015265).
Step 3: 3-Dehydroquinate <=> 3-Dehydroshikimate. Reaction R03084.
Step 4: 3-Dehydroshikimate <=> Shikimate. Reaction R02413.
Step 5: Shikimate <=> Shikimate 3-phosphate. Reaction R02412.
Step 6: Shikimate 3-phosphate <=> 5-O-(1-Carboxyvinyl)-3-phosphoshikimate. Phosphoenolpyruvate + Shikimate 3-phosphate <=> Orthophosphate + 5-O-(1-Carboxyvinyl)-3-phosphoshikimate (R03460, EC 2.5.1.19). Catalysed by 3-phosphoshikimate 1-carboxyvinyltransferase: aroA (M655_015215).
Step 7: 5-O-(1-Carboxyvinyl)-3-phosphoshikimate <=> Chorismate. 5-O-(1-Carboxyvinyl)-3-phosphoshikimate <=> Chorismate + Orthophosphate (R01714, EC 4.2.3.5). Catalysed by chorismate synthase: M655_008255.

Leucine biosynthesis, 2-oxoisovalerate => 2-oxoisocaproate (module M00432, complete in this genome):
Step 1: 3-Methyl-2-oxobutanoic acid + Acetyl-CoA <=> alpha-Isopropylmalate. Reaction R01213.
Step 2: alpha-Isopropylmalate <=> (2R,3S)-3-Isopropylmalate. alpha-Isopropylmalate <=> 2-Isopropylmaleate + H2O (R03968, EC 4.2.1.33). Catalysed by 3-isopropylmalate/(R)-2-methylmalate dehydratase large subunit: leuC (M655_014950); 3-isopropylmalate/(R)-2-methylmalate dehydratase small subunit: leuD (M655_014955). Then: (2R,3S)-3-Isopropylmalate <=> 2-Isopropylmaleate + H2O (R04001, EC 4.2.1.33). Catalysed by 3-isopropylmalate/(R)-2-methylmalate dehydratase large subunit: leuC; 3-isopropylmalate/(R)-2-methylmalate dehydratase small subunit: leuD.
Step 3: (2R,3S)-3-Isopropylmalate => 4-Methyl-2-oxopentanoate. (2R,3S)-3-Isopropylmalate + NAD+ <=> (2S)-2-Isopropyl-3-oxosuccinate + NADH + H+ (R04426, EC 1.1.1.85). Catalysed by 3-isopropylmalate dehydrogenase: leuB (M655_019450). Then: 4-Methyl-2-oxopentanoate + CO2 <=> (2S)-2-Isopropyl-3-oxosuccinate (R01652). Non-enzymatic.

Cysteine biosynthesis, serine => cysteine (module M00021, complete in this genome):
Step 1: L-Serine <=> O-Acetyl-L-serine. L-Serine + Acetyl-CoA <=> O-Acetyl-L-serine + CoA (R00586, EC 2.3.1.30). Catalysed by serine O-acetyltransferase: cysE (M655_026995).
Step 2: O-Acetyl-L-serine + Hydrogen sulfide <=> L-Cysteine. O-Acetyl-L-serine + Hydrogen sulfide <=> L-Cysteine + Acetate (R00897, EC 2.5.1.47). Catalysed by cysteine synthase: cysK (M655_018980), cysK (M655_027220).

Threonine biosynthesis, aspartate => homoserine => threonine (module M00018, partly present):
Step 1: L-Aspartate <=> 4-Phospho-L-aspartate. Reaction R00480 (dapG), as in step 1 of module M00527.
Step 2: 4-Phospho-L-aspartate <=> L-Aspartate 4-semialdehyde. Reaction R02291 (M655_011905), as in step 2 of module M00527.
Step 3: L-Aspartate 4-semialdehyde <=> L-Homoserine. L-Homoserine + NAD+ <=> L-Aspartate 4-semialdehyde + NADH + H+ (R01773, EC 1.1.1.3). Catalysed by homoserine dehydrogenase: M655_018300. Alternatively: L-Homoserine + NADP+ <=> L-Aspartate 4-semialdehyde + NADPH + H+ (R01775, EC 1.1.1.3). Catalysed by homoserine dehydrogenase: M655_018300.
Step 4: L-Homoserine <=> O-Phospho-L-homoserine. ATP + L-Homoserine <=> ADP + O-Phospho-L-homoserine (R01771, EC 2.7.1.39). Catalysed by homoserine kinase: M655_018290.
Step 5: O-Phospho-L-homoserine <=> L-Threonine. Reaction R01466.

Heme biosynthesis, plants and bacteria, glutamate => heme (module M00121, partly present):
Step 1: L-Glutamate <=> L-Glutamyl-tRNA(Glu). Reaction R05578.
Step 2: L-Glutamyl-tRNA(Glu) <=> (S)-4-Amino-5-oxopentanoate. Reaction R04109.
Step 3: (S)-4-Amino-5-oxopentanoate <=> 5-Aminolevulinate. Reaction R02272.
Step 4: 5-Aminolevulinate <=> Porphobilinogen. 2 5-Aminolevulinate <=> Porphobilinogen + 2 H2O (R00036, EC 4.2.1.24). Catalysed by porphobilinogen synthase: hemB (M655_018535).
Step 5: Porphobilinogen <=> Hydroxymethylbilane. 4 Porphobilinogen + H2O <=> Hydroxymethylbilane + 4 Ammonia (R00084, EC 2.5.1.61). Catalysed by hydroxymethylbilane synthase: hemC (M655_018545).
Step 6: Hydroxymethylbilane <=> Uroporphyrinogen III. Reaction R03165.
Step 7: Uroporphyrinogen III <=> Coproporphyrinogen III. Uroporphyrinogen III <=> Coproporphyrinogen III + 4 CO2 (R03197, EC 4.1.1.37). Catalysed by uroporphyrinogen decarboxylase: hemE (M655_018490).
Step 8: Coproporphyrinogen III <=> Protoporphyrinogen IX. Reaction R03220 or R06895.
Step 9: Protoporphyrinogen IX <=> Protoporphyrin. Protoporphyrinogen IX + 3 Oxygen <=> Protoporphyrin + 3 Hydrogen peroxide (R03222, EC 1.3.3.4). Catalysed by protoporphyrinogen/coproporphyrinogen III oxidase: hemY (M655_018480).
Step 10: Protoporphyrin <=> Heme. Protoporphyrin + Fe2+ <=> Heme + 2 H+ (R00310, EC 4.98.1.1). Catalysed by protoporphyrin/coproporphyrin ferrochelatase: hemH (M655_018485).

Ornithine-ammonia cycle (module M00978, partly present):
Step 1: Ammonia <=> L-Glutamine. ATP + L-Glutamate + Ammonia <=> ADP + Orthophosphate + L-Glutamine (R00253, EC 6.3.1.2). Catalysed by glutamine synthetase: glnA (M655_004845), glnA (M655_012220).
Step 2: L-Glutamine <=> Carbamoyl phosphate. Reaction R00575.
Step 3: Carbamoyl phosphate <=> L-Citrulline. Carbamoyl phosphate + L-Ornithine <=> Orthophosphate + L-Citrulline (R01398, EC 2.1.3.3). Catalysed by ornithine carbamoyltransferase: argF (M655_003195).
Step 4: L-Citrulline <=> N-(L-Arginino)succinate. Reaction R01954.
Step 5: N-(L-Arginino)succinate <=> L-Arginine. N-(L-Arginino)succinate <=> Fumarate + L-Arginine (R01086, EC 4.3.2.1). Catalysed by argininosuccinate lyase: argH (M655_003220), argH (M655_006905).
Step 6: L-Arginine <=> CO2 + Ammonia. Reaction R13308.

Phenylalanine biosynthesis, chorismate => phenylpyruvate => phenylalanine (module M00024, partly present):
Step 1: Chorismate <=> Prephenate (R01715, EC 5.4.99.5). Catalysed by chorismate mutase: aroH (M655_015260); 3-deoxy-7-phosphoheptulonate synthase / chorismate mutase: aroF.
Step 2: Prephenate <=> Phenylpyruvate. Prephenate <=> Phenylpyruvate + H2O + CO2 (R01373, EC 4.2.1.51). Catalysed by prephenate dehydratase: pheA (M655_018285).
Step 3: Phenylpyruvate <=> L-Phenylalanine. Reaction R00694.

Further reactions:
* 3-Oxo-OPC8-CoA <=> OPC6-CoA. OPC6-CoA + Acetyl-CoA <=> CoA + 3-Oxo-OPC8-CoA (R07891, EC 2.3.1.16). Catalysed by acetyl-CoA acyltransferase: M655_005055.
* 3-Oxo-OPC6-CoA <=> OPC4-CoA. OPC4-CoA + Acetyl-CoA <=> CoA + 3-Oxo-OPC6-CoA (R07895, EC 2.3.1.16). Catalysed by acetyl-CoA acyltransferase: M655_005055.
* 3-Oxo-OPC4-CoA <=> (+)-7-Isojasmonic acid CoA. (+)-7-Isojasmonic acid CoA + Acetyl-CoA <=> CoA + 3-Oxo-OPC4-CoA (R07899, EC 2.3.1.16). Catalysed by acetyl-CoA acyltransferase: M655_005055.
* Acetyl-CoA <=> Acetoacetyl-CoA. 2 Acetyl-CoA <=> CoA + Acetoacetyl-CoA (R00238, EC 2.3.1.16, 2.3.1.9). Catalysed by acetyl-CoA C-acetyltransferase: M655_002645, M655_016640, M655_019190; acetyl-CoA acyltransferase: M655_005055.
* (1R,6R)-6-Hydroxy-2-succinylcyclohexa-2,4-diene-1-carboxylate <=> 2-Succinylbenzoate. 2-Succinylbenzoate + H2O <=> (1R,6R)-6-Hydroxy-2-succinylcyclohexa-2,4-diene-1-carboxylate (R04031, EC 4.2.1.113). Catalysed by o-succinylbenzoate synthase: menC (M655_008345), menC (M655_026040).
* N-(5'-Phospho-D-1'-ribulosylformimino)-5-amino-1-(5''-phospho-D-ribosyl)-4-imidazolecarboxamide <=> D-erythro-1-(Imidazol-4-yl)glycerol 3-phosphate. N-(5'-Phospho-D-1'-ribulosylformimino)-5-amino-1-(5''-phospho-D-ribosyl)-4-imidazolecarboxamide + L-Glutamine <=> D-erythro-1-(Imidazol-4-yl)glycerol 3-phosphate + 1-(5'-Phosphoribosyl)-5-amino-4-imidazolecarboxamide + L-Glutamate (R04558, EC 4.3.2.10). Catalysed by imidazole glycerol-phosphate synthase subunit HisF: hisF (M655_003340); imidazole glycerol-phosphate synthase subunit HisH: hisH (M655_003330).
* L-Histidinol <=> L-Histidinal. L-Histidinol + NAD+ <=> L-Histidinal + NADH + H+ (R03012, EC 1.1.1.23). Catalysed by histidinol dehydrogenase: hisD (M655_003320).
* L-Histidinal <=> L-Histidine. L-Histidinal + H2O + NAD+ <=> L-Histidine + NADH + H+ (R01163, EC 1.1.1.23). Catalysed by histidinol dehydrogenase: hisD.
* Glycine <=> Ammonia. Glycine + Tetrahydrofolate + NAD+ <=> 5,10-Methylenetetrahydrofolate + Ammonia + CO2 + NADH + H+ (R01221, EC 1.4.1.27). Catalysed by dihydrolipoyl dehydrogenase: lpdA (M655_001125), lpdA (M655_001755), lpdA (M655_012335), lpdA (M655_013355), lpdA (M655_015855); glycine cleavage system T protein (aminomethyltransferase): gcvT (M655_016185); glycine cleavage system H protein: gcvH (M655_005195).
* 2,5-Diamino-6-(5-phospho-D-ribosylamino)pyrimidin-4(3H)-one <=> 5-Amino-6-(5'-phosphoribosylamino)uracil. 2,5-Diamino-6-(5-phospho-D-ribosylamino)pyrimidin-4(3H)-one + H2O <=> 5-Amino-6-(5'-phosphoribosylamino)uracil + Ammonia (R03459, EC 3.5.4.26). Catalysed by diaminohydroxyphosphoribosylaminopyrimidine deaminase / 5-amino-6-(5-phosphoribosylamino)uracil reductase: ribD (M655_005425).
* 5-Amino-6-(5'-phosphoribosylamino)uracil <=> 5-Amino-6-(5'-phospho-D-ribitylamino)uracil. 5-Amino-6-(5'-phospho-D-ribitylamino)uracil + NADP+ <=> 5-Amino-6-(5'-phosphoribosylamino)uracil + NADPH + H+ (R03458, EC 1.1.1.193). Catalysed by diaminohydroxyphosphoribosylaminopyrimidine deaminase / 5-amino-6-(5-phosphoribosylamino)uracil reductase: ribD.
* 4-(Cytidine 5'-diphospho)-2-C-methyl-D-erythritol <=> 2-Phospho-4-(cytidine 5'-diphospho)-2-C-methyl-D-erythritol. 4-(Cytidine 5'-diphospho)-2-C-methyl-D-erythritol + ATP <=> 2-Phospho-4-(cytidine 5'-diphospho)-2-C-methyl-D-erythritol + ADP (R05634, EC 2.7.1.148). Catalysed by 4-diphosphocytidyl-2-C-methyl-D-erythritol kinase: M655_000160.
* 2-C-Methyl-D-erythritol 2,4-cyclodiphosphate <=> 1-Hydroxy-2-methyl-2-butenyl 4-diphosphate. 2-C-Methyl-D-erythritol 2,4-cyclodiphosphate + 2 Reduced ferredoxin <=> 1-Hydroxy-2-methyl-2-butenyl 4-diphosphate + H2O + 2 Oxidized ferredoxin (R08689, EC 1.17.7.1). Catalysed by (E)-4-hydroxy-3-methylbut-2-enyl-diphosphate synthase: ispG (M655_011805).
* 2-C-Methyl-D-erythritol 2,4-cyclodiphosphate <=> 1-Hydroxy-2-methyl-2-butenyl 4-diphosphate. 1-Hydroxy-2-methyl-2-butenyl 4-diphosphate + H2O + Oxidized flavodoxin <=> 2-C-Methyl-D-erythritol 2,4-cyclodiphosphate + Reduced flavodoxin (R10859, EC 1.17.7.3). Catalysed by (E)-4-hydroxy-3-methylbut-2-enyl-diphosphate synthase: ispG.
* Uroporphyrinogen III <=> Precorrin 2. 2 S-Adenosyl-L-methionine + Uroporphyrinogen III <=> 2 S-Adenosyl-L-homocysteine + Precorrin 2 (R03194, EC 2.1.1.107). Catalysed by uroporphyrin-III C-methyltransferase: cobA (M655_021225).
* O-Phospho-L-serine <=> N-[(2S)-2-Amino-2-carboxyethyl]-L-glutamate. O-Phospho-L-serine + L-Glutamate <=> N-[(2S)-2-Amino-2-carboxyethyl]-L-glutamate + Orthophosphate (R11705, EC 2.5.1.140). Catalysed by N-(2-amino-2-carboxyethyl)-L-glutamate synthase: sbnA (M655_013870).
* N-[(2S)-2-Amino-2-carboxyethyl]-L-glutamate <=> L-2,3-Diaminopropanoate. N-[(2S)-2-Amino-2-carboxyethyl]-L-glutamate + NAD+ + H2O <=> 2-Oxoglutarate + L-2,3-Diaminopropanoate + NADH + H+ (R11655, EC 1.5.1.51). Catalysed by N-[(2S)-2-amino-2-carboxyethyl]-L-glutamate dehydrogenase: sbnB (M655_013865).
* Chorismate <=> Anthranilate. Chorismate + Ammonia <=> Anthranilate + Pyruvate + H2O (R00985, EC 4.1.3.27). Catalysed by anthranilate synthase component I: trpE (M655_015255).
* Chorismate <=> Anthranilate. Chorismate + L-Glutamine <=> Anthranilate + Pyruvate + L-Glutamate (R00986, EC 4.1.3.27). Catalysed by anthranilate synthase component I: trpE.
* 3-Methyl-2-oxobutanoic acid <=> 2-Dehydropantoate. 5,10-Methylenetetrahydrofolate + 3-Methyl-2-oxobutanoic acid + H2O <=> Tetrahydrofolate + 2-Dehydropantoate (R01226, EC 2.1.2.11). Catalysed by 3-methyl-2-oxobutanoate hydroxymethyltransferase: panB (M655_015110).
* L-Arogenate <=> L-Phenylalanine. L-Arogenate <=> L-Phenylalanine + H2O + CO2 (R00691, EC 4.2.1.51). Catalysed by prephenate dehydratase: pheA.
* trans,trans-Farnesyl diphosphate <=> di-trans,poly-cis-Undecaprenyl diphosphate. trans,trans-Farnesyl diphosphate + 8 Isopentenyl diphosphate <=> di-trans,poly-cis-Undecaprenyl diphosphate + 8 Diphosphate (R06447, EC 2.5.1.31). Catalysed by undecaprenyl diphosphate synthase: M655_011785.
* Acetaldehyde <=> Acetate. Acetaldehyde + NAD+ + H2O <=> Acetate + NADH + H+ (R00710, EC 1.2.1.3). Catalysed by aldehyde dehydrogenase (NAD+): M655_023640.
* Propanoyl-CoA + Acetyl-CoA <=> 2-Methylacetoacetyl-CoA. Propanoyl-CoA + Acetyl-CoA <=> CoA + 2-Methylacetoacetyl-CoA (R00927, EC 2.3.1.16). Catalysed by acetyl-CoA acyltransferase: M655_005055.
* Acetaldehyde <=> Acetate. Acetaldehyde + NADP+ + H2O <=> Acetate + NADPH + H+ (R00711, EC 1.2.1.-). Catalysed by aldehyde dehydrogenase: M655_001725.
* Malonyl-CoA <=> Dodecanoyl-[acyl-carrier protein]. Malonyl-CoA + Acetyl-CoA <=> Dodecanoyl-[acyl-carrier protein] (R11671). Catalysed by 3-oxoacyl-[acyl-carrier protein] reductase: M655_001860, fabG (M655_011375); enoyl-[acyl-carrier protein] reductase I: fabI (M655_008945).
* Oxaloacetate <=> Phosphoenolpyruvate. ATP + Oxaloacetate <=> ADP + Phosphoenolpyruvate + CO2 (R00341, EC 4.1.1.49). Catalysed by phosphoenolpyruvate carboxykinase (ATP): pckA (M655_005225).
* Heptaprenylglycerol <=> Diacetylheptaprenylglycerol. Heptaprenylglycerol + 2 Acetyl-CoA <=> Diacetylheptaprenylglycerol + 2 CoA (R12701, EC 2.3.1.-). Catalysed by heptaprenylglycerol acetyltransferase: M655_003305.
* Pyruvate <=> Phosphoenolpyruvate. ATP + Pyruvate <=> ADP + Phosphoenolpyruvate (R00200, EC 2.7.1.40). Catalysed by pyruvate kinase: pyk (M655_020715).
* Pyruvate <=> Acetyl-CoA. Pyruvate + CoA + NAD+ <=> Acetyl-CoA + CO2 + NADH + H+ (R00209, EC 1.2.1.104). Catalysed by pyruvate dehydrogenase E1 component subunit alpha: pdhA (M655_012320), pdhA (M655_013340); dihydrolipoyl dehydrogenase: lpdA.
* Dimethylallyl diphosphate <=> tRNA containing 6-isopentenyladenosine. Dimethylallyl diphosphate + tRNA adenine <=> Diphosphate + tRNA containing 6-isopentenyladenosine (R01122, EC 2.5.1.75). Catalysed by tRNA dimethylallyltransferase: miaA (M655_012140).
* 3-[(1-Carboxyvinyl)oxy]benzoate <=> 6-Amino-6-deoxyfutalosine. S-Adenosyl-L-methionine + 3-[(1-Carboxyvinyl)oxy]benzoate + H2O <=> 6-Amino-6-deoxyfutalosine + L-Methionine + HCO3- (R10667, EC 2.5.1.120). Catalysed by aminodeoxyfutalosine synthase: mqnE (M655_005685).
* Dehypoxanthine futalosine <=> Cyclic dehypoxanthine futalosine. Dehypoxanthine futalosine + S-Adenosyl-L-methionine <=> Cyclic dehypoxanthine futalosine + 5'-Deoxyadenosine + L-Methionine (R08588, EC 1.21.98.1). Catalysed by cyclic dehypoxanthinyl futalosine synthase: mqnC (M655_019525).
* 2-Oxoglutarate <=> Succinyl-CoA. 2-Oxoglutarate + CoA + NAD+ <=> Succinyl-CoA + CO2 + NADH + H+ (R08549, EC 1.2.1.105). Catalysed by dihydrolipoyl dehydrogenase: lpdA.
* L-Glutamate <=> 2-Oxoglutarate. 2 L-Glutamate + NADP+ <=> L-Glutamine + 2-Oxoglutarate + NADPH + H+ (R00114, EC 1.4.1.13). Catalysed by glutamate synthase (NADPH) large chain: gltB (M655_014060).
* L-Glutamate <=> L-Glutamyl 5-phosphate. ATP + L-Glutamate <=> ADP + L-Glutamyl 5-phosphate (R00239, EC 2.7.2.11). Catalysed by glutamate 5-kinase: proB (M655_005020).
* N-Acetyl-L-glutamate <=> N-Acetyl-L-glutamate 5-phosphate. ATP + N-Acetyl-L-glutamate <=> ADP + N-Acetyl-L-glutamate 5-phosphate (R02649, EC 2.7.2.8). Catalysed by acetylglutamate kinase: argB (M655_003175).
* Uroporphyrinogen I <=> Coproporphyrinogen I. Uroporphyrinogen I <=> Coproporphyrinogen I + 4 CO2 (R04972, EC 4.1.1.37). Catalysed by uroporphyrinogen decarboxylase: hemE.
* Coproporphyrinogen III <=> Coproporphyrin III. Coproporphyrinogen III + 3 Oxygen <=> Coproporphyrin III + 3 Hydrogen peroxide (R04178, EC 1.3.3.15). Catalysed by protoporphyrinogen/coproporphyrinogen III oxidase: hemY.
* Heme <=> Heme O. Heme + H2O + trans,trans-Farnesyl diphosphate <=> Heme O + Diphosphate (R07411, EC 2.5.1.141). Catalysed by heme o synthase: cyoE (M655_004535).
* L-Homocysteine <=> L-Methionine. 5-Methyltetrahydrofolate + L-Homocysteine <=> Tetrahydrofolate + L-Methionine (R00946, EC 2.1.1.13). Catalysed by 5-methyltetrahydrofolate--homocysteine methyltransferase: metH (M655_016610).
* 2-(2'-Methylthio)ethylmalic acid <=> 3-(2'-Methylthio)ethylmalic acid (R08620, EC 4.2.1.170). Catalysed by 3-isopropylmalate/(R)-2-methylmalate dehydratase large subunit: leuC.
* L-Homocysteine <=> L-Methionine. 5-Methyltetrahydropteroyltri-L-glutamate + L-Homocysteine <=> Tetrahydropteroyltri-L-glutamate + L-Methionine (R04405, EC 2.1.1.14). Catalysed by 5-methyltetrahydropteroyltriglutamate--homocysteine methyltransferase: metE (M655_012990).
* 2-Phospho-D-glycerate <=> Phosphoenolpyruvate. 2-Phospho-D-glycerate <=> Phosphoenolpyruvate + H2O (R00658, EC 4.2.1.11). Catalysed by enolase 1/2/3: eno (M655_003510).
* 2-Phospho-D-glycerate <=> 3-Phospho-D-glycerate (R01518, EC 5.4.2.12). Catalysed by 2,3-bisphosphoglycerate-independent phosphoglycerate mutase: M655_003505.
* Ammonia <=> L-Glutamine. L-Glutamine + H2O <=> L-Glutamate + Ammonia (R00256, EC 3.5.1.2). Catalysed by phosphoribosylformylglycinamidine synthase subunit PurQ / glutaminase: purQ (M655_024405).
* ATP + Glycerol <=> ADP + sn-Glycerol 3-phosphate (R00847, EC 2.7.1.30). Catalysed by glycerol kinase: glpK (M655_004255).
* Links D-Glyceraldehyde and D-Glycerate. D-Glyceraldehyde + NAD+ + H2O <=> D-Glycerate + NADH + H+ (R01752, EC 1.2.1.3). Catalysed by aldehyde dehydrogenase (NAD+): M655_023640.
* Phosphatidylserine <=> Phosphatidylethanolamine. Phosphatidylserine <=> Phosphatidylethanolamine + CO2 (R02055, EC 4.1.1.65). Catalysed by phosphatidylserine decarboxylase: psd (M655_024120).
* ADP <=> ATP. ATP + NDP <=> ADP + Nucleoside triphosphate (R00331, EC 2.7.4.6). Catalysed by nucleoside-diphosphate kinase: ndk (M655_015280).
* S-Adenosylmethioninamine + Putrescine <=> Spermidine. S-Adenosylmethioninamine + Putrescine <=> 5'-Methylthioadenosine + Spermidine (R01920, EC 2.5.1.16). Catalysed by spermidine synthase: speE (M655_002395).
* D-Fructose 6-phosphate <=> D-Fructose 1,6-bisphosphate. ATP + D-Fructose 6-phosphate <=> ADP + D-Fructose 1,6-bisphosphate (R00756, EC 2.7.1.11). Catalysed by 6-phosphofructokinase 1: pfkA (M655_020720); ATP-dependent phosphofructokinase / diphosphate-dependent phosphofructokinase: M655_003690.
* D-Glyceraldehyde 3-phosphate <=> 3-Phospho-D-glyceroyl phosphate. D-Glyceraldehyde 3-phosphate + Orthophosphate + NAD+ <=> 3-Phospho-D-glyceroyl phosphate + NADH + H+ (R01061, EC 1.2.1.12). Catalysed by glyceraldehyde 3-phosphate dehydrogenase (phosphorylating): gap (M655_003490).
* D-Ribose 5-phosphate <=> D-Ribulose 5-phosphate (R01056, EC 5.3.1.6). Catalysed by ribose 5-phosphate isomerase B: rpiB (M655_002585).
* D-Glyceraldehyde 3-phosphate + Sedoheptulose 7-phosphate <=> D-Erythrose 4-phosphate + D-Fructose 6-phosphate. Sedoheptulose 7-phosphate + D-Glyceraldehyde 3-phosphate <=> D-Erythrose 4-phosphate + D-Fructose 6-phosphate (R08575, EC 2.2.1.2). Catalysed by transaldolase: fsa (M655_002500).
* D-Fructose 6-phosphate <=> D-Fructose 1,6-bisphosphate. D-Fructose 1,6-bisphosphate + H2O <=> D-Fructose 6-phosphate + Orthophosphate (R00762, EC 3.1.3.11). Catalysed by fructose-1,6-bisphosphatase II: glpX (M655_002510), glpX (M655_005550).
* D-Fructose 6-phosphate <=> D-Fructose 1,6-bisphosphate. Diphosphate + D-Fructose 6-phosphate <=> Orthophosphate + D-Fructose 1,6-bisphosphate (R00764, EC 2.7.1.90). Catalysed by ATP-dependent phosphofructokinase / diphosphate-dependent phosphofructokinase: M655_003690.
* 2-Oxoadipate <=> Glutaryl-CoA. 2-Oxoadipate + CoA + NAD+ <=> Glutaryl-CoA + CO2 + NADH + H+ (R01933, EC 1.2.1.-). Catalysed by dihydrolipoyl dehydrogenase: lpdA.
* 2,3,4,5-Tetrahydrodipicolinate <=> N-Acetyl-L-2-amino-6-oxopimelate. 2,3,4,5-Tetrahydrodipicolinate + Acetyl-CoA + H2O <=> N-Acetyl-L-2-amino-6-oxopimelate + CoA (R04364, EC 2.3.1.89). Catalysed by tetrahydrodipicolinate N-acetyltransferase: dapD (M655_009975).
* Agmatine <=> Putrescine. Agmatine + H2O <=> Putrescine + Urea (R01157, EC 3.5.3.11). Catalysed by agmatinase: speB (M655_002400).
* Isocitrate <=> Oxalosuccinate. Isocitrate + NADP+ <=> Oxalosuccinate + NADPH + H+ (R01899, EC 1.1.1.42). Catalysed by isocitrate dehydrogenase: icd (M655_020630).
* Oxalosuccinate <=> 2-Oxoglutarate. Oxalosuccinate <=> 2-Oxoglutarate + CO2 (R00268, EC 1.1.1.42). Catalysed by isocitrate dehydrogenase: icd.
* (S)-Malate <=> Fumarate. (S)-Malate <=> Fumarate + H2O (R01082, EC 4.2.1.2). Catalysed by fumarate hydratase, class II: fumC (M655_001600).
* alpha-D-Glucose 6-phosphate <=> beta-D-Glucose 6-phosphate (R02739, EC 5.3.1.9). Catalysed by glucose-6-phosphate isomerase: M655_022870.
* beta-D-Glucose 6-phosphate <=> D-Glucono-1,5-lactone 6-phosphate. beta-D-Glucose 6-phosphate + NADP+ <=> D-Glucono-1,5-lactone 6-phosphate + NADPH + H+ (R02736, EC 1.1.1.363, 1.1.1.49). Catalysed by glucose-6-phosphate 1-dehydrogenase: M655_010665.
* 6-Phospho-D-gluconate <=> D-Ribulose 5-phosphate. 6-Phospho-D-gluconate + NADP+ <=> D-Ribulose 5-phosphate + CO2 + NADPH + H+ (R01528, EC 1.1.1.44). Catalysed by 6-phosphogluconate dehydrogenase: gnd (M655_014030).
* 6-Phospho-D-gluconate <=> D-Ribulose 5-phosphate. 6-Phospho-D-gluconate + NAD+ <=> D-Ribulose 5-phosphate + CO2 + NADH + H+ (R10221, EC 1.1.1.343). Catalysed by 6-phosphogluconate dehydrogenase: gnd.
* beta-D-Glucose 6-phosphate <=> D-Glucono-1,5-lactone 6-phosphate. beta-D-Glucose 6-phosphate + NAD+ <=> D-Glucono-1,5-lactone 6-phosphate + NADH + H+ (R10907, EC 1.1.1.363). Catalysed by glucose-6-phosphate 1-dehydrogenase: M655_010665.
* alpha-D-Glucose 6-phosphate <=> beta-D-Fructose 6-phosphate (R02740, EC 5.3.1.9). Catalysed by glucose-6-phosphate isomerase: M655_022870.
* alpha-D-Glucose 6-phosphate <=> D-Fructose 6-phosphate (R13199, EC 5.3.1.9). Catalysed by glucose-6-phosphate isomerase: M655_022870.
* D-Gluconic acid <=> 6-Phospho-D-gluconate. ATP + D-Gluconic acid <=> ADP + 6-Phospho-D-gluconate (R01737, EC 2.7.1.12). Catalysed by gluconokinase: gntK (M655_014040).
* D-Glucose 6-phosphate <=> D-Fructose 6-phosphate (R00771, EC 5.3.1.9). Catalysed by glucose-6-phosphate isomerase: M655_022870.
* L-Homoserine <=> O-Succinyl-L-homoserine. Succinyl-CoA + L-Homoserine <=> CoA + O-Succinyl-L-homoserine (R01777, EC 2.3.1.46). Catalysed by homoserine O-succinyltransferase/O-acetyltransferase: metA (M655_023045).
* Succinate <=> Succinyl-CoA. ATP + Succinate + CoA <=> ADP + Orthophosphate + Succinyl-CoA (R00405, EC 6.2.1.5). Catalysed by succinyl-CoA synthetase alpha subunit: sucD (M655_011545); succinyl-CoA synthetase beta subunit: sucC (M655_011540).
* Succinate <=> Fumarate. Quinone + Succinate <=> Hydroquinone + Fumarate (R02164, EC 1.3.5.1). Catalysed by succinate dehydrogenase flavoprotein subunit: sdhA (M655_019095); succinate dehydrogenase iron-sulfur subunit: sdhB (M655_019090).
* L-Threonine <=> Glycine. L-Threonine <=> Glycine + Acetaldehyde (R00751, EC 4.1.2.48). Catalysed by threonine aldolase: ltaE (M655_012300).
* Fe-coproporphyrin III <=> Coproporphyrin III. Fe-coproporphyrin III + 2 H+ <=> Coproporphyrin III + Fe2+ (R11329, EC 4.99.1.9). Catalysed by protoporphyrin/coproporphyrin ferrochelatase: hemH.
* IMP <=> 1-(5'-Phosphoribosyl)-5-formamido-4-imidazolecarboxamide. IMP + H2O <=> 1-(5'-Phosphoribosyl)-5-formamido-4-imidazolecarboxamide (R01127, EC 3.5.4.10). Catalysed by phosphoribosylaminoimidazolecarboxamide formyltransferase / IMP cyclohydrolase: purH (M655_024360).
* Xanthosine 5'-phosphate <=> Xanthine. Xanthosine 5'-phosphate + Diphosphate <=> Xanthine + 5-Phospho-alpha-D-ribose 1-diphosphate (R02142, EC 2.4.2.22, 2.4.2.8). Catalysed by hypoxanthine phosphoribosyltransferase: hpt (M655_000010); xanthine phosphoribosyltransferase: M655_007115.
* Xanthosine 5'-phosphate <=> Xanthosine. Xanthosine 5'-phosphate + H2O <=> Xanthosine + Orthophosphate (R02719, EC 3.1.3.5). Catalysed by 5'/3'-nucleotidase: surE (M655_008865), surE (M655_025955).
* Xanthosine <=> Xanthine. Xanthosine + Orthophosphate <=> Xanthine + alpha-D-Ribose 1-phosphate (R02297, EC 2.4.2.1). Catalysed by purine-nucleoside phosphorylase: deoD (M655_006460), deoD (M655_013680).
* Sulfate <=> Adenylyl sulfate. ATP + Sulfate <=> Diphosphate + Adenylyl sulfate (R00529, EC 2.7.7.4). Catalysed by sulfate adenylyltransferase: sat (M655_007725), sat (M655_019475).
* L-Asparagine <=> L-Aspartate. ATP + L-Aspartate + L-Glutamine + H2O <=> AMP + Diphosphate + L-Asparagine + L-Glutamate (R00578, EC 6.3.5.4). Catalysed by asparagine synthase (glutamine-hydrolysing): asnB (M655_016805), asnB (M655_017645).
* Ethanol <=> Acetaldehyde. Ethanol + NAD+ <=> Acetaldehyde + NADH + H+ (R00754, EC 1.1.1.1). Catalysed by alcohol dehydrogenase, propanol-preferring: adhP (M655_006180).
* Butanoyl-CoA <=> Crotonoyl-CoA. Butanoyl-CoA + FAD <=> FADH2 + Crotonoyl-CoA (R01175, EC 1.3.8.1). Catalysed by butyryl-CoA dehydrogenase: M655_002450.
* Apo-[acyl-carrier protein] <=> Acyl-carrier protein. CoA + Apo-[acyl-carrier protein] <=> Adenosine 3',5'-bisphosphate + Acyl-carrier protein (R01625, EC 2.7.8.7). Catalysed by holo-[acyl-carrier protein] synthase: acpS (M655_025390).
* (S)-3-Hydroxybutanoyl-CoA <=> Crotonoyl-CoA. (S)-3-Hydroxybutanoyl-CoA <=> Crotonoyl-CoA + H2O (R03026, EC 4.2.1.150, 4.2.1.17). Catalysed by enoyl-CoA hydratase: M655_004430; short-chain-enoyl-CoA hydratase: M655_004420.
* (S)-2-Methylbutanoyl-CoA <=> 2-Methylbut-2-enoyl-CoA. (S)-2-Methylbutanoyl-CoA + Acceptor <=> 2-Methylbut-2-enoyl-CoA + Reduced acceptor (R03172, EC 1.3.8.1). Catalysed by butyryl-CoA dehydrogenase: M655_002450.
* 5-Phosphoribosylamine <=> 5'-Phosphoribosylglycinamide. ATP + 5-Phosphoribosylamine + Glycine <=> ADP + Orthophosphate + 5'-Phosphoribosylglycinamide (R04144, EC 6.3.4.13). Catalysed by phosphoribosylamine---glycine ligase: purD (M655_024355).
* 5'-Phosphoribosylglycinamide <=> 5'-Phosphoribosyl-N-formylglycinamide. 10-Formyltetrahydrofolate + 5'-Phosphoribosylglycinamide <=> Tetrahydrofolate + 5'-Phosphoribosyl-N-formylglycinamide (R04325, EC 2.1.2.2). Catalysed by phosphoribosylglycinamide formyltransferase 1: purN (M655_024385).
* 5'-Phosphoribosyl-N-formylglycinamide <=> 2-(Formamido)-N1-(5'-phosphoribosyl)acetamidine. ATP + 5'-Phosphoribosyl-N-formylglycinamide + L-Glutamine + H2O <=> ADP + Orthophosphate + 2-(Formamido)-N1-(5'-phosphoribosyl)acetamidine + L-Glutamate (R04463, EC 6.3.5.3). Catalysed by phosphoribosylformylglycinamidine synthase subunit PurS: purS (M655_024410); phosphoribosylformylglycinamidine synthase subunit PurQ / glutaminase: purQ; phosphoribosylformylglycinamidine synthase subunit PurL: purL (M655_024400).
* Aminoimidazole ribotide <=> 5-Carboxyamino-1-(5-phospho-D-ribosyl)imidazole. ATP + Aminoimidazole ribotide + HCO3- <=> ADP + Orthophosphate + 5-Carboxyamino-1-(5-phospho-D-ribosyl)imidazole (R07404, EC 6.3.4.18). Catalysed by 5-(carboxyamino)imidazole ribonucleotide synthase: purK (M655_024640).
* 1-(5'-Phosphoribosyl)-5-amino-4-(N-succinocarboxamide)-imidazole <=> 1-(5'-Phosphoribosyl)-5-amino-4-imidazolecarboxamide. 1-(5'-Phosphoribosyl)-5-amino-4-(N-succinocarboxamide)-imidazole <=> Fumarate + 1-(5'-Phosphoribosyl)-5-amino-4-imidazolecarboxamide (R04559, EC 4.3.2.2). Catalysed by adenylosuccinate lyase: purB (M655_024635).
* 1-(5'-Phosphoribosyl)-5-amino-4-imidazolecarboxamide <=> 1-(5'-Phosphoribosyl)-5-formamido-4-imidazolecarboxamide. 10-Formyltetrahydrofolate + 1-(5'-Phosphoribosyl)-5-amino-4-imidazolecarboxamide <=> Tetrahydrofolate + 1-(5'-Phosphoribosyl)-5-formamido-4-imidazolecarboxamide (R04560, EC 2.1.2.3). Catalysed by phosphoribosylaminoimidazolecarboxamide formyltransferase / IMP cyclohydrolase: purH.
* (2S,3S)-3-Hydroxy-2-methylbutanoyl-CoA <=> 2-Methylbut-2-enoyl-CoA. (2S,3S)-3-Hydroxy-2-methylbutanoyl-CoA <=> 2-Methylbut-2-enoyl-CoA + H2O (R04204, EC 4.2.1.17). Catalysed by enoyl-CoA hydratase: M655_004430.
* Enzyme N6-(dihydrolipoyl)lysine + NAD+ <=> Enzyme N6-(lipoyl)lysine + NADH + H+ (R07618, EC 1.8.1.4). Catalysed by dihydrolipoyl dehydrogenase: lpdA.

Other genes on the map:
* plsX (M655_011360): phosphate acyltransferase [K03621; EC 2.3.1.274]

Modules complete in this genome:
* Lysine biosynthesis, DAP aminotransferase pathway, aspartate => lysine (M00527)
* Valine/isoleucine biosynthesis, pyruvate => valine / 2-oxobutanoate => isoleucine (M00019)
* Cysteine biosynthesis, serine => cysteine (M00021)
* Shikimate pathway, phosphoenolpyruvate + erythrose-4P => chorismate (M00022)
* Histidine biosynthesis, PRPP => histidine (M00026)
* Glyoxylate cycle (M00012)
* Pantothenate biosynthesis, valine/L-aspartate => pantothenate (M00119)
* Leucine biosynthesis, 2-oxoisovalerate => 2-oxoisocaproate (M00432)
